One subsystem of YL27 (AGStecher/OMM12-Resource), a genome-scale metabolic model of an organism or community that the file does not name: 5 reactions and 3 genes.

reaction | equation | compartment | EC | gene rule | PMID
N6-(1,2-dicarboxyethyl)AMP AMP-lyase (fumarate-forming) | Adenylosuccinate <=> AMP + Fumarate | cytosol | 4.3.2.2 | QQR09962_1 | -
1-(5'-Phosphoribosyl)-5-amino-4-(N-succinocarboxamide)-imidazole AMP-lyase | SAICAR <=> H+ + Fumarate + AICAR | cytosol | 4.3.2.2 | QQR09962_1 | -
10-Formyltetrahydrofolate:5'-phosphoribosyl-5-amino-4-imidazolecarboxamide formyltransferase | 10-Formyltetrahydrofolate + AICAR <=> Tetrahydrofolate + FAICAR | cytosol | 2.1.2.3 | QQR09642_1 | -
IMP 1,2-hydrolase (decyclizing) | H2O + IMP <=> FAICAR | cytosol | 3.5.4.10 | QQR09642_1 | -
1-(5-Phosphoribosyl)-5-amino-4-carboxyimidazole:L-aspartate ligase (ADP-forming) | ATP + L-Aspartate + 5'-Phosphoribosyl-4-carboxy-5-aminoimidazole => H+ + ADP + Phosphate + SAICAR | cytosol | 6.3.2.6 | QQR09960_1 | -

Genes: QQR09962_1, QQR09642_1, QQR09960_1

Subsystem: inosine-5'-phosphate biosynthesis I